One subsystem of Path2Models BMID000000140709, a genome-scale metabolic model of Ochrobactrum anthropi (strain ATCC 49188 / DSM 6882 / NCTC 12168): 8 reactions and 8 genes.
The model assigns no subsystems; reactions are grouped by the KEGG pathway of their KEGG reaction, so a group may be only a fragment of its pathway. Arrows are two-way because the pipeline did not curate directions.

- H(+) + H2O + 2-phenylacetamide <-> H(+) + NH4(+) + phenylacetate in the intracellular. 2-phenylacetamide amidohydrolase (EC 3.5.1.4), encoded by Oant_3309.
- 2 H2O + phenylacetonitrile <-> NH4(+) + phenylacetate in the intracellular. phenylacetonitrile aminohydrolase (EC 3.5.5.1), encoded by Oant_4151.
- H2O + acrylamide <-> acrylate + NH4(+) in the intracellular. R05551 (EC 3.5.1.4, 3.5.1.49), encoded by Oant_3309 or MetaCyc_GJIT_2848_MONOMER or MetaCyc_GJIT_4318_MONOMER or MetaCyc_GJIT_1317_MONOMER or MetaCyc_GJIT_2736_MONOMER or MetaCyc_GJIT_3369_MONOMER.
- H(+) + 2 H2O + acrylonitrile <-> H(+) + acrylate + NH4(+) in the intracellular. Acrylonitrile aminohydrolase (EC 3.5.5.1, 3.5.5.5, 3.5.5.7), no gene assigned.
- 4-maleylacetoacetate <-> 4-fumarylacetoacetate(2-) in the intracellular. 4-Maleylacetoacetate cis-trans-isomerase (EC 5.2.1.2), no gene assigned.
- H2O + 4-fumarylacetoacetate(2-) <-> H(+) + acetoacetate + fumarate(2-) in the intracellular. 4-fumarylacetoacetate fumarylhydrolase (EC 3.7.1.2), encoded by MetaCyc_GJIT_75_MONOMER.
- H(+) + 4-maleylacetoacetate <-> homogentisate + dioxygen in the intracellular. Homogentisate:oxygen 1,2-oxidoreductase (decyclizing) (EC 1.13.11.5), no gene assigned.
- H2O + acrylonitrile <-> acrylamide in the intracellular. acrylamide hydro-lyase (EC 4.2.1.66, 4.2.1.84), no gene assigned.

Genes: Oant_3309, Oant_4151, MetaCyc_GJIT_2848_MONOMER, MetaCyc_GJIT_4318_MONOMER, MetaCyc_GJIT_1317_MONOMER, MetaCyc_GJIT_2736_MONOMER, MetaCyc_GJIT_3369_MONOMER, MetaCyc_GJIT_75_MONOMER

Subsystem: Styrene degradation